SRR9274918.asm1 (Gibbons-Lab/2021_microbiome_course_data): Nucleotides and nucleic acids
Organism: an organism or community that the file does not name
8 reactions and 3 genes.
The model file names no subsystems; reactions are grouped by the subsystem or pathway that their identifiers have in BiGG, VMH, KEGG or MetaCyc, so a group may be only a fragment of its pathway.

- GTP + NAD+ => GDP + H+ + NADP+ in the cytosol. NAD kinase  GTP (EC 2.7.1.23), encoded by k141_41_45.
- DATP + NAD+ => DADP + H+ + NADP+ in the cytosol. NAD kinase  dATP (EC 2.7.1.23), encoded by k141_41_45.
- DGTP + NAD+ => DGDP + H+ + NADP+ in the cytosol. NAD kinase  dGTP (EC 2.7.1.23), encoded by k141_41_45.
- DCTP + NAD+ => DCDP + H+ + NADP+ in the cytosol. NAD kinase  dCTP (EC 2.7.1.23), encoded by k141_41_45.
- DTTP + NAD+ => DTDP + H+ + NADP+ in the cytosol. NAD kinase  dTTP (EC 2.7.1.23), encoded by k141_41_45.
- ATP + N2-Formyl-N1-(5-phospho-D-ribosyl)glycinamide + L-Glutamine + H2O => ADP + 2-(Formamido)-N1-(5-phospho-D-ribosyl)acetamidine + L-Glutamate + 2 H+ + Phosphate in the cytosol. Phosphoribosylformylglycinamidine synthase (EC 6.3.5.3), encoded by k141_45_8.
- ATP + 2-(Formamido)-N1-(5-phospho-D-ribosyl)acetamidine => ADP + 5-amino-1-(5-phospho-D-ribosyl)imidazole + H+ + Phosphate in the cytosol. Phosphoribosylaminoimidazole synthetase (EC 6.3.3.1), encoded by k141_45_24.
- 2 H2O + O2 + Urate => Allantoin + CO2 + Hydrogen peroxide in the cytosol. Uricase (EC 1.7.3.3), no gene assigned.

Genes: k141_41_45, k141_45_24, k141_45_8